# Alanine, aspartate and glutamate metabolism - Burkholderia sp. PAMC 26561
KEGG pathway bum00250
Organism: Burkholderia sp. PAMC 26561 (Prokaryotes > Bacteria > Betaproteobacteria > Burkholderia)
The steps and any description are KEGG's general ones. This genome's genes are matched to them by orthology.
Class: Metabolism > Amino acid metabolism

Reactions:
* Succinate semialdehyde => Succinate. Succinate semialdehyde + NAD+ + H2O <=> Succinate + NADH + H+ (R00713, EC 1.2.1.16). Catalysed by succinate-semialdehyde dehydrogenase / glutarate-semialdehyde dehydrogenase: gabD (AXG89_19500), AXG89_19920, AXG89_23480, AXG89_29205, gabD (AXG89_31145), gabD (AXG89_37580), gabD (AXG89_39495), AXG89_41065.
* Succinate semialdehyde => Succinate. Succinate semialdehyde + NADP+ + H2O <=> Succinate + NADPH + H+ (R00714, EC 1.2.1.16, 1.2.1.79). Catalysed by succinate-semialdehyde dehydrogenase / glutarate-semialdehyde dehydrogenase: gabD, AXG89_19920, AXG89_23480, AXG89_29205, AXG89_41065.
* L-Glutamate <=> Ammonia + 2-Oxoglutarate. L-Glutamate + NAD+ + H2O <=> 2-Oxoglutarate + Ammonia + NADH + H+ (R00243, EC 1.4.1.3). Catalysed by glutamate dehydrogenase (NAD(P)+): AXG89_07990.
* L-Glutamate <=> Ammonia + 2-Oxoglutarate. L-Glutamate + NADP+ + H2O <=> 2-Oxoglutarate + Ammonia + NADPH + H+ (R00248, EC 1.4.1.13, 1.4.1.3). Catalysed by glutamate dehydrogenase (NAD(P)+): AXG89_07990; glutamate synthase (NADPH) large chain: AXG89_04075; glutamate synthase (NADPH) small chain: gltD (AXG89_04070).
* L-Glutamine + 2-Oxoglutarate => L-Glutamate. 2 L-Glutamate + NADP+ <=> L-Glutamine + 2-Oxoglutarate + NADPH + H+ (R00114, EC 1.4.1.13). Catalysed by glutamate synthase (NADPH) large chain: AXG89_04075; glutamate synthase (NADPH) small chain: gltD.
* L-Glutamate => L-Glutamine. ATP + L-Glutamate + Ammonia <=> ADP + Orthophosphate + L-Glutamine (R00253, EC 6.3.1.2). Catalysed by glutamine synthetase: glnA (AXG89_11245).
* L-Glutamine => Ammonia + L-Glutamate. L-Glutamine + H2O <=> L-Glutamate + Ammonia (R00256, EC 3.5.1.2, 3.5.1.38, 6.3.5.5). Catalysed by glutaminase: AXG89_20515; carbamoyl-phosphate synthase large subunit: carB (AXG89_00840); carbamoyl-phosphate synthase small subunit: AXG89_00845; glutamin-(asparagin-)ase: AXG89_12855.
* L-Glutamine => Carbamoyl phosphate. 2 ATP + L-Glutamine + HCO3- + H2O <=> 2 ADP + Orthophosphate + L-Glutamate + Carbamoyl phosphate (R00575, EC 6.3.5.5). Catalysed by carbamoyl-phosphate synthase large subunit: carB; carbamoyl-phosphate synthase small subunit: AXG89_00845.
* L-Glutamine => D-Glucosamine 6-phosphate. L-Glutamine + D-Fructose 6-phosphate <=> L-Glutamate + D-Glucosamine 6-phosphate (R00768, EC 2.6.1.16). Catalysed by glutamine---fructose-6-phosphate transaminase (isomerizing): AXG89_05005, AXG89_07185.
* L-Glutamine => 5-Phosphoribosylamine. 5-Phosphoribosylamine + Diphosphate + L-Glutamate <=> L-Glutamine + 5-Phospho-alpha-D-ribose 1-diphosphate + H2O (R01072, EC 2.4.2.14). Catalysed by amidophosphoribosyltransferase: AXG89_20100.
* (S)-1-Pyrroline-5-carboxylate <=> L-Glutamate. (S)-1-Pyrroline-5-carboxylate + NAD+ + 2 H2O <=> L-Glutamate + NADH + H+ (R00707, EC 1.2.1.88). Catalysed by RHH-type transcriptional regulator, proline utilization regulon repressor / proline dehydrogenase / delta 1-pyrroline-5-carboxylate dehydrogenase: putA (AXG89_05500).
* (S)-1-Pyrroline-5-carboxylate <=> L-Glutamate. (S)-1-Pyrroline-5-carboxylate + NADP+ + 2 H2O <=> L-Glutamate + NADPH + H+ (R00708, EC 1.2.1.88). Catalysed by RHH-type transcriptional regulator, proline utilization regulon repressor / proline dehydrogenase / delta 1-pyrroline-5-carboxylate dehydrogenase: putA.
* L-Alanine <=> Pyruvate. L-Alanine + 2-Oxoglutarate <=> Pyruvate + L-Glutamate (R00258, EC 2.6.1.2). Catalysed by alanine-synthesizing transaminase: AXG89_12640.
* L-Alanine => Pyruvate. L-Alanine + Glyoxylate <=> Pyruvate + Glycine (R00369, EC 2.6.1.44). Catalysed by alanine-glyoxylate transaminase / serine-glyoxylate transaminase / serine-pyruvate transaminase: AXG89_35975.
* L-Aspartate => Oxaloacetate. L-Aspartate + H2O + Oxygen <=> Oxaloacetate + Ammonia + Hydrogen peroxide (R00357, EC 1.4.3.16). Catalysed by L-aspartate oxidase: AXG89_09420.
* L-Asparagine => L-Aspartate. L-Asparagine + H2O <=> L-Aspartate + Ammonia (R00485, EC 3.5.1.1, 3.5.1.38). Catalysed by L-asparaginase: AXG89_12510, AXG89_31990; glutamin-(asparagin-)ase: AXG89_12855.
* L-Aspartate <=> D-Aspartate (R00491, EC 5.1.1.13). Catalysed by aspartate racemase: AXG89_21950.
* L-Aspartate => N6-(1,2-Dicarboxyethyl)-AMP. GTP + IMP + L-Aspartate <=> GDP + Orthophosphate + N6-(1,2-Dicarboxyethyl)-AMP (R01135, EC 6.3.4.4). Catalysed by adenylosuccinate synthase: AXG89_14185.
* N6-(1,2-Dicarboxyethyl)-AMP => Fumarate. N6-(1,2-Dicarboxyethyl)-AMP <=> Fumarate + AMP (R01083, EC 4.3.2.2). Catalysed by adenylosuccinate lyase: AXG89_08610.
* L-Aspartate => N-Carbamoyl-L-aspartate. Carbamoyl phosphate + L-Aspartate <=> Orthophosphate + N-Carbamoyl-L-aspartate (R01397, EC 2.1.3.2). Catalysed by aspartate carbamoyltransferase catalytic subunit: pyrB (AXG89_02485), AXG89_21960.
* L-Aspartate => N-(L-Arginino)succinate. ATP + L-Citrulline + L-Aspartate <=> AMP + Diphosphate + N-(L-Arginino)succinate (R01954, EC 6.3.4.5). Catalysed by argininosuccinate synthase: AXG89_02830.
* N-(L-Arginino)succinate => Fumarate. N-(L-Arginino)succinate <=> Fumarate + L-Arginine (R01086, EC 4.3.2.1). Catalysed by argininosuccinate lyase: AXG89_09800, AXG89_17775, AXG89_35080.

Compounds on the reference map, across all species:
Ammonia; Pyruvate; L-Glutamate; 2-Oxoglutarate; Oxaloacetate; L-Alanine; Succinate; L-Aspartate; L-Glutamine; Fumarate; L-Asparagine; Citrate; Carbamoyl phosphate; Succinate semialdehyde; 4-Aminobutanoate; D-Glucosamine 6-phosphate; D-Aspartate; N-Carbamoyl-L-aspartate; 2-Oxoglutaramate; N-Acetyl-L-aspartate; 2-Oxosuccinamate; 5-Phosphoribosylamine; N-(L-Arginino)succinate; N6-(1,2-Dicarboxyethyl)-AMP; (S)-1-Pyrroline-5-carboxylate; N-Acetylaspartylglutamate; beta-Citryl-L-glutamate; N-Acetylaspartylglutamylglutamate

Related pathways:
* Glycolysis / Gluconeogenesis; Citrate cycle (TCA cycle); Arginine biosynthesis; Purine metabolism; Pyrimidine metabolism; Glycine, serine and threonine metabolism; Monobactam biosynthesis; Lysine biosynthesis; Arginine and proline metabolism; Histidine metabolism; beta-Alanine metabolism; Cyanoamino acid metabolism; D-Amino acid metabolism; Glutathione metabolism; Amino sugar and nucleotide sugar metabolism; Pyruvate metabolism; Glyoxylate and dicarboxylate metabolism; Butanoate metabolism; C5-Branched dibasic acid metabolism; Nicotinate and nicotinamide metabolism; Pantothenate and CoA biosynthesis; Porphyrin metabolism; Nitrogen metabolism
